mcadre_results (LewisLabUCSD/iCHO3K): Sphingolipid Metabolism
Organism: Homo sapiens
18 reactions and 13 genes.

reaction | equation | compartment | EC | gene rule | PMID
Glucosylceramidase | glucocerebroside (homo sapiens) + H2O => ceramide (homo sapiens) + D-Glucose | cytosol | - | (GBA1) or (GBA1) or (GBA1) or (GBA1) or (GBA1) | -
Ceramide kinase | ATP + ceramide (homo sapiens) => ADP + Ceramide 1-phosphate + H+ | cytosol | - | (CERK) or (CERK) | -
Sphingomyelin synthase (homo sapiens) | ceramide (homo sapiens) + Phosphatidylcholine (homo sapiens) => diacylglycerol (homo sapiens) + sphingomyelin (homo sapiens) | cytosol | - | SGMS1 | -
sphingomyelin deacylase | H2O + sphingomyelin (homo sapiens) => R total + sphingosylphosphorylcholine (homo sapiens) | cytosol | - | - | -
sphingomyelinase | H2O + sphingosylphosphorylcholine (homo sapiens) => Choline phosphate + H+ + Sphingosine | cytosol | - | - | -
sphingosine kinase 2 | ATP + Sphingosine => ADP + H+ + Sphingosine 1-phosphate | cytosol | 2.7.1.91 | SPHK2 | -
sphingoid base-phosphate phosphatase (sphinganine 1-phosphatase), endoplasmic reticulum | H2O + Sphinganine 1-phosphate => Phosphate + Sphinganine | endoplasmic reticulum | 3.1.3, 3.1.3.-, 3.1.3.4 | SGPP1 | -
sphingoid base-phosphate phosphatase (sphinganine 1-phosphatase), endoplasmic reticulum | H2O + Sphingosine 1-phosphate => Phosphate + Sphingosine | endoplasmic reticulum | 3.1.3.4 | SGPP1 | -
serine C-palmitoyltransferase | H+ + Palmitoyl-CoA (n-C16:0CoA) + L-Serine => 3-Dehydrosphinganine + CO2 + CoA | cytosol | 2.3.1.50 | SPTLC1 and SPTLC2 | -
3-Dehydrosphinganine reductase | 3-Dehydrosphinganine + H+ + NADPH => NADP+ + Sphinganine | cytosol | 1.1.1.102 | KDSR | -
dihydrosphingosine N-acyltransferase | R total Coenzyme A + Sphinganine => CoA + dihydroceramide (homo sapiens) + H+ | cytosol | - | - | -
dihydroceramide desaturase | dihydroceramide (homo sapiens) + NADP+ => ceramide (homo sapiens) + H+ + NADPH | cytosol | - | (DEGS1) or (DEGS1) | -
dihydroceramide desaturase | dihydroceramide (homo sapiens) + FAD => ceramide (homo sapiens) + FADH2 | cytosol | - | (DEGS1) or (DEGS1) | -
sphingolipid long chain base kinase (sphinganine) | ATP + Sphinganine => ADP + H+ + Sphinganine 1-phosphate | cytosol | 2.7.1.91 | SPHK2 | -
Sphingosine-1-phosphate lyase | H2O + Sphingosine 1-phosphate => Ethanolamine phosphate + H+ + Hexadecanoate (n-C16:0) | endoplasmic reticulum | - | SGPL1 | -
sphingomyelin phosphodiesterase 3, neutral membrane (neutral sphingomyelinase II) | H2O + sphingomyelin (homo sapiens) => Choline phosphate + ceramide (homo sapiens) + H+ | lysosome | - | (SMPD3) or (SMPD3) | -
N-acylsphingosine amidohydrolase | ceramide (homo sapiens) + H2O => R total + Sphingosine | lysosome | - | (ASAH1) or (ASAH1) | -
Ceramide glucosyltransferase | ceramide (homo sapiens) + UDPglucose => glucocerebroside (homo sapiens) + H+ + UDP | endoplasmic reticulum | - | UGCG | -